Alternate Carbon Metabolism in an organism or community that the file does not name
Subsystem of mcapsBath (ChristianLieven/memote-m-capsulatus), a genome-scale metabolic model of an organism or community that the file does not name. It holds 16 reactions and 15 genes.
The model file names no subsystems; reactions are grouped by the subsystem or pathway that their identifiers have in BiGG, VMH, KEGG or MetaCyc, so a group may be only a fragment of its pathway.

1. Phosphopentomutase, EC 5.4.2, 5.4.2.2, 5.4.2.7
   alpha-D-ribose 1-phosphate(2-) <-> D-ribose 5-phosphate  (cytosol)
   Genes: MCA0607 or MCA2782

2. Phosphomannomutase, EC 5.4.2.8
   alpha-D-mannose 1-phosphate(2-) <-> D-mannopyranose 6-phosphate(2-)  (cytosol)
   Genes: MCA2782

3. Sucrose hydrolyzing enzyme, EC 2.4.1.10, 2.4.1.4, 2.4.1.9
   H2O + sucrose -> beta-D-fructofuranose + D-glucopyranose  (cytosol)
   Genes: MCA0942

4. UDPglucose 4-epimerase, EC 5.1.3.2
   UDP-D-glucose(2-) -> UDP-alpha-D-galactose  (cytosol)
   Genes: MCA0612 or MCA2451

5. Glycine transaminase, EC 2.6.1.4, 2.6.1.44
   2-oxoglutarate + glycine <-> L-glutamate + glyoxylate  (cytosol)
   Genes: MCA1406

6. Phenylacetate-CoA ligase, EC 6.2.1.30
   AMP + phenylacetyl-CoA(4-) + diphosphate(3-) -> ATP + CoA + phenylacetate  (cytosol)
   Genes: MCA1132

7. Glucosamine-6-phosphate deaminase, EC 3.5.99.6
   2-ammonio-2-deoxy-D-glucopyranose 6-phosphate(1-) + H2O -> beta-D-fructofuranose 6-phosphate(2-) + Ammonium  (cytosol)
   Genes: MCA1627 or MCA0015

8. Mannose-6-phosphate isomerase, EC 5.3.1.8
   beta-D-fructofuranose 6-phosphate(2-) -> D-mannopyranose 6-phosphate(2-)  (cytosol)
   Genes: MCA2033

9. Phosphoglucomutase, EC 5.4.2.2, 5.4.2.5, 5.4.2.8
   beta-D-glucose 6-phosphate(2-) <-> alpha-D-glucose 1-phosphate(2-)  (cytosol)
   Genes: MCA0607 or MCA2782

10. Glycerol-3-phosphate dehydrogenase (NADP), EC 1.1.1.94
   glycerone phosphate + H(+) + NADPH -> sn-glycerol 3-phosphate(2-) + NADP(+)  (cytosol)
   Genes: MCA2538

11. Phosphoglycolate phosphatase, EC 3.1.3.18
   2-phosphonatoglycolate(3-) + H2O -> glycolate + phosphate  (cytosol)
   Genes: MCA2583

12. Propionate kinase, EC 2.7.2.15
   ATP + propionate -> ADP + propanoyl phosphate  (cytosol)
   Genes: MCA1589

13. Arabinose-5-phosphate isomerase, EC 5.3.1.13
   D-ribulose 5-phosphate(2-) <-> D-arabinose 5-phosphate  (cytosol)
   Genes: MCA0746

14. Cinnamate dioxygenase, EC 1.14.12.19
   (2E)-3-phenylprop-2-enoate + H(+) + NADH(2-) + dioxygen -> (2E)-3-(cis-5,6-dihydroxycyclohexa-1,3-dien-1-yl)prop-2-enoate + NAD(+)  (cytosol)
   Genes: MCA0987

15. Glycerol dehydrogenase, EC 1.1.1.6
   Glycerol + NAD(+) -> glycerone + H(+) + NADH(2-)  (cytosol)

16. Phenylpropanoate Dioxygenase, EC 1.14.12.19
   H(+) + NADH(2-) + dioxygen + 3-phenylpropionate -> 3-(cis-5,6-dihydroxycyclohexa-1,3-dienyl)propanoate + NAD(+)  (cytosol)
   Genes: MCA0987